Cardiolipin Biosynthesis CL(a-13:0/i-20:0/i-13:0/a-17:0) (SMP0047963, PW048869)

Organism: Homo sapiens
Category: Disease

Summary:
Cardiolipin (CL) is an important component of the inner mitochondrial membrane where it constitutes about 20% of the total lipid composition. It is essential for the optimal function of numerous enzymes that are involved in mitochondrial energy metabolism. (Wikipedia) Cardiolipin biosynthesis occurs mainly in the mitochondria, but there also exists an alternative synthesis route for CDP-diacylglycerol that takes place in the endoplasmic reticulum. This second route may supplement this pathway. All membrane-localized enzymes are coloured dark green in the image. First, dihydroxyacetone phosphate (or glycerone phosphate) from glycolysis is used by the cytosolic enzyme glycerol-3-phosphate dehydrogenase [NAD(+)] to synthesize sn-glycerol 3-phosphate. Second, the mitochondrial outer membrane enzyme glycerol-3-phosphate acyltransferase esterifies an acyl-group to the sn-1 position of sn-glycerol 3-phosphate to form 1-acyl-sn-glycerol 3-phosphate (lysophosphatidic acid or LPA). Third, the enzyme 1-acyl-sn-glycerol-3-phosphate acyltransferase converts LPA into phosphatidic acid (PA or 1,2-diacyl-sn-glycerol 3-phosphate) by esterifying an acyl-group to the sn-2 position of the glycerol backbone. PA is then transferred to the inner mitochondrial membrane to continue cardiolipin synthesis. Fourth, magnesium-dependent phosphatidate cytidylyltransferase catalyzes the conversion of PA into CDP-diacylglycerol. Fifth, CDP-diacylglycerol--glycerol-3-phosphate 3-phosphatidyltransferase synthesizes phosphatidylglycerophosphate (PGP). Sixth, phosphatidylglycerophosphatase and protein-tyrosine phosphatase dephosphorylates PGP to form phosphatidylglycerol (PG). Last, cardiolipin synthase catalyzes the synthesis of cardiolipin by transferring a phosphatidyl group from a second CDP-diacylglycerol to PG. It requires a divalent metal cation cofactor. Newly synthesized cardiolipins undergo remodeling, a process carried out by the enzyme tafazzin. A mutated tafazzin gene disrupts this post-synthetic remodeling and causes Barth syndrome (BTHS), an X-linked human disease (PMID: 16973164). BTHS patients seem to lack acyl specificity and consequently, many potential cardiolipin species can exist (PMID: 16226238).

Proteins:
Phosphatidate cytidylyltransferase 2 (CDS2, O95674); Cardiolipin synthase (CRLS1, Q9UJA2); CDP-diacylglycerol--glycerol-3-phosphate 3-phosphatidyltransferase, mitochondrial (PGS1, Q32NB8); Glycerol-3-phosphate acyltransferase 1, mitochondrial (GPAM, Q9HCL2); Glycerol-3-phosphate dehydrogenase [NAD(+)], cytoplasmic (GPD1, P21695); Phosphatidylglycerophosphatase and protein-tyrosine phosphatase 1 (PTPMT1, Q8WUK0); 1-acyl-sn-glycerol-3-phosphate acyltransferase epsilon (AGPAT5, Q9NUQ2)

Metabolites:
Anteisotridecanoyl-CoA; CDP-DG(a-13:0/i-20:0); CDP-DG(i-13:0/a-17:0); CL(a-13:0/i-20:0/i-13:0/a-17:0); Coenzyme A; Cytidine monophosphate; Cytidine triphosphate; Dihydroxyacetone phosphate; Glycerol 3-phosphate; Hydrogen Ion; Isoeicosanoyl-CoA; LPA(a-13:0/0:0); NAD; NADH; PA(a-13:0/i-20:0); PG(a-13:0/i-20:0); PGP(a-13:0/i-20:0); Phosphate; Pyrophosphate; Water

Steps:
1. NADH + Dihydroxyacetone phosphate + Hydrogen Ion => NAD + Glycerol 3-phosphate; catalyst: Glycerol-3-phosphate dehydrogenase [NAD(+)], cytoplasmic (GPD1)
2. Anteisotridecanoyl-CoA + Glycerol 3-phosphate => Coenzyme A + LPA(a-13:0/0:0); catalyst: Glycerol-3-phosphate acyltransferase 1, mitochondrial (GPAM)
3. LPA(a-13:0/0:0) + Isoeicosanoyl-CoA => Coenzyme A + PA(a-13:0/i-20:0); catalyst: 1-acyl-sn-glycerol-3-phosphate acyltransferase epsilon (AGPAT5)
4. Cytidine triphosphate + PA(a-13:0/i-20:0) => CDP-DG(a-13:0/i-20:0) + Pyrophosphate; catalyst: Phosphatidate cytidylyltransferase 2 (CDS2); EC 2.7.7.41
5. CDP-DG(a-13:0/i-20:0) + Glycerol 3-phosphate => Cytidine monophosphate + PGP(a-13:0/i-20:0); catalyst: CDP-diacylglycerol--glycerol-3-phosphate 3-phosphatidyltransferase, mitochondrial (PGS1); EC 2.7.8.5
6. Water + PGP(a-13:0/i-20:0) => PG(a-13:0/i-20:0) + Phosphate; catalyst: Phosphatidylglycerophosphatase and protein-tyrosine phosphatase 1 (PTPMT1)
7. PG(a-13:0/i-20:0) + CDP-DG(i-13:0/a-17:0) => Cytidine monophosphate + CL(a-13:0/i-20:0/i-13:0/a-17:0); catalyst: Cardiolipin synthase (CRLS1)

Linked pathways:
Glycolysis via Dihydroxyacetone phosphate

References:
PMID 16678169, PMID 21173190, PMID 22409430, PMID 18238778, PMID 16460752, PMID 24549054, PMID 7772607, PMID 14702039, PMID 17974005